One subsystem of Reduced_model_CF_WT_P2_Bio142 (LewisLabUCSD/iCHO3K), a genome-scale metabolic model of an organism or community that the file does not name: 3 reactions and 2 genes.

- l-histidine → ammonium + urocanate c6h5n2o2 in the cytosol. histidase, encoded by Hal.
- h2o + urocanate c6h5n2o2 → 4-imidazolone-5-propanoate in the cytosol. Urocanase (EC 4.2.1.49), encoded by Uroc1.
- 3 h2o + 4-imidazolone-5-propanoate ⇌ H+ + ammonium + 4-oxoglutaramate + formate in the cytosol. non-enzymatic, no gene assigned.

Subsystem: HISTIDINE METABOLISM